# De Novo Triacylglycerol Biosynthesis TG(24:0/24:0/18:1(9Z)) (SMP0020202, PW021077)

Organism: Homo sapiens
Category: Metabolic

## Summary
A triglyceride (TG, triacylglycerol, TAG, or triacylglyceride) is an ester derived from glycerol and three fatty acids. Triglycerides are the main constituents of body fat in humans and other animals, as well as vegetable fat. They are also present in the blood to enable the bidirectional transference of adipose fat and blood glucose from the liver, and are a major component of human skin oils. (Wikipedia) De novo biosynthesis of triglycerides is also known as the phosphatidic acid pathway, and it is mainly associated with the liver and adipose tissue. All membrane-localized enzymes are coloured dark green in the image. First, dihydroxyacetone phosphate (or glycerone phosphate) from glycolysis is used by the cytosolic enzyme glycerol-3-phosphate dehydrogenase [NAD(+)] to synthesize sn-glycerol 3-phosphate. Second, the mitochondrial outer membrane enzyme glycerol-3-phosphate acyltransferase esterifies an acyl-group to the sn-1 position of sn-glycerol 3-phosphate to form 1-acyl-sn-glycerol 3-phosphate (lysophosphatidic acid or LPA). The next three steps are localized to the endoplasmic reticulum membrane. The enzyme 1-acyl-sn-glycerol-3-phosphate acyltransferase converts LPA into phosphatidic acid (1,2-diacyl-sn-glycerol 3-phosphate) by esterifying an acyl-group to the sn-2 position of the glycerol backbone. Next, magnesium-dependent phosphatidate phosphatase catalyzes the conversion of phosphatidic acid into diacylglycerol. Last, the enzyme diacylglycerol O-acyltransferase synthesizes triacylglycerol from diacylglycerol and a fatty acyl-CoA.

## Proteins
Glycerol-3-phosphate acyltransferase 1, mitochondrial (GPAM, Q9HCL2); Glycerol-3-phosphate dehydrogenase [NAD(+)], cytoplasmic (GPD1, P21695); 1-acyl-sn-glycerol-3-phosphate acyltransferase alpha (AGPAT1, Q99943); Diacylglycerol O-acyltransferase 1 (DGAT1, O75907); Phosphatidate phosphatase LPIN1 (LPIN1, Q14693)

## Metabolites
Coenzyme A; DG(24:0/24:0/0:0); Dihydroxyacetone phosphate; Glycerol 3-phosphate; Hydrogen Ion; LPA(24:0/0:0); NAD; NADH; Oleoyl-CoA; PA(24:0/24:0); Phosphate; TG(24:0/24:0/18:1(9Z)); Tetracosanoyl-CoA; Water

## Reactions and transport
1. NADH + Dihydroxyacetone phosphate + Hydrogen Ion => NAD + Glycerol 3-phosphate; catalyst: Glycerol-3-phosphate dehydrogenase [NAD(+)], cytoplasmic (GPD1)
2. Tetracosanoyl-CoA + Glycerol 3-phosphate => Coenzyme A + LPA(24:0/0:0); catalyst: Glycerol-3-phosphate acyltransferase 1, mitochondrial (GPAM)
3. Tetracosanoyl-CoA + LPA(24:0/0:0) => Coenzyme A + PA(24:0/24:0); catalyst: 1-acyl-sn-glycerol-3-phosphate acyltransferase alpha (AGPAT1)
4. Water + PA(24:0/24:0) => DG(24:0/24:0/0:0) + Phosphate; catalyst: Phosphatidate phosphatase LPIN1 (LPIN1)
5. Oleoyl-CoA + DG(24:0/24:0/0:0) => Coenzyme A + TG(24:0/24:0/18:1(9Z)); catalyst: Diacylglycerol O-acyltransferase 1 (DGAT1)

## Linked pathways
Glycolysis via Dihydroxyacetone phosphate

## References
PMID 18238778, PMID 21873652, PMID 16214399, PMID 8944226, PMID 24549054, PMID 7772607, PMID 14702039, PMID 17974005